One subsystem of Gut microbiome atlas model msp_1071, a genome-scale metabolic model of [Coprobacillus] sp. CAG:826 (metagenomic species pangenome msp_1071): 11 reactions.
The model file names no subsystems; reactions are grouped by the subsystem or pathway that their identifiers have in BiGG, VMH, KEGG or MetaCyc, so a group may be only a fragment of its pathway.

reaction | equation | compartment | EC | gene rule | PMID
N6-Acetyl-LL-2,6-diaminoheptanedioate amidohydrolase | H2O + N-acetyl-LL-2,6-diaminopimelate => Acetate + LL-2,6-Diaminopimelate | cytosol | 3.5.1.47 | - | -
N-Succinyl-LL-2,6-diaminoheptanedioate amidohydrolase | H2O + N-Succinyl-L-2,6-diaminopimelate <=> Succinate + LL-2,6-Diaminopimelate | cytosol | 3.5.1.18 | - | -
LL-2,6-Diaminoheptanedioate 2-epimerase | LL-2,6-Diaminopimelate <=> meso-2,6-Diaminopimelate | cytosol | 5.1.1.7 | - | -
UDP-N-acetylmuramoyl-L-alanyl-D-glutamate:meso-2,6- | ATP + meso-2,6-Diaminopimelate + UDP-N-acetylmuramoyl-L-alanyl-D-glutamate => ADP + Phosphate + H+ + UDP-N-acetylmuramoyl-L-alanyl-D-gamma-glutamyl-meso-2-6-diaminopimelate | cytosol | 6.3.2.13 | - | -
UDP-N-acetylmuramoyl-L-alanyl-D-glutamyl-meso-2,6- | ATP + Ala-Ala + UDP-N-acetylmuramoyl-L-alanyl-D-gamma-glutamyl-meso-2-6-diaminopimelate => ADP + Phosphate + H+ + UDP-N-acetylmuramoyl-L-alanyl-D-glutamyl-6-carboxy-L-lysyl-D-alanyl- D-alanine | cytosol | 6.3.2.10, 6.3.2.15 | - | -
LL-2,6-diaminoheptanedioate:2-oxoglutarate aminotransferase | 2-Oxoglutarate + LL-2,6-Diaminopimelate => H2O + L-Glutamate + H+ + tetrahydrodipicolinate | cytosol | 2.6.1.83 | - | -
Acetyl-L,L-diaminopimelate aminotransferase | 2-Oxoglutarate + N-acetyl-LL-2,6-diaminopimelate <=> L-Glutamate + L-2-Acetamido-6-oxopimelate | cytosol | 2.6.1.- | - | -
Acetyl-CoA:L-2,3,4,5-tetrahydrodipicolinate N2-acetyltransferase | H2O + Acetyl-CoA + tetrahydrodipicolinate <=> CoA + L-2-Acetamido-6-oxopimelate | cytosol | 2.3.1.89 | - | -
2,3,4,5-Tetrahydrodipicolinate:NAD+ oxidoreductase | NAD + tetrahydrodipicolinate <=> NADH + H+ + Dihydrodipicolinate | cytosol | 1.3.1.26 | - | -
2,3,4,5-Tetrahydrodipicolinate:NADP+ oxidoreductase | NADP + tetrahydrodipicolinate <=> NADPH + H+ + Dihydrodipicolinate | cytosol | 1.3.1.26 | - | -
Succinyl-CoA:2,3,4,5-tetrahydropyridine-2,6-dicarboxylate | CoA + N-Succinyl-L-2-amino-6-oxopimelate => H2O + Succinyl-CoA + tetrahydrodipicolinate | cytosol | 2.3.1.117 | - | -

Subsystem: Lysine biosynthesis